Path2Models BMID000000140976: D-Alanine metabolism
Organism: Mesorhizobium ciceri bv. biserrulae (strain HAMBI 2942 / LMG 23838 / WSM1271)
3 reactions and 9 genes.
The model assigns no subsystems; reactions are grouped by the KEGG pathway of their KEGG reaction, so a group may be only a fragment of its pathway. Arrows are two-way because the pipeline did not curate directions.

1. D-alanine:D-alanine ligase (ADP-forming), EC 6.3.2.4
   H(+) + D-alanyl-D-alanine + ADP + phosphate <=> 2 D-alanine zwitterion + ATP  (intracellular)
   Genes: Mesci_3153 or Mesci_5768 or MetaCyc_GHQ5_3188_MONOMER or MetaCyc_GHQ5_5830_MONOMER

2. D-Alanine:2-oxoglutarate aminotransferase, EC 2.6.1.21
   pyruvate + D-glutamate <=> D-alanine zwitterion + 2-oxoglutarate  (intracellular)
   Genes: Mesci_3711

3. alanine racemase, EC 5.1.1.1
   D-alanine zwitterion <=> L-alanine zwitterion  (intracellular)
   Genes: Mesci_1221 or Mesci_5615 or MetaCyc_GHQ5_1230_MONOMER or MetaCyc_GHQ5_5677_MONOMER